One subsystem of AGORA 1.03 Clostridium methoxybenzovorans SR3, a genome-scale metabolic model of Clostridium methoxybenzovorans SR3: 177 reactions and 437 genes (part 2 of 2).

80. Transport of Glycylleucine by the Apical Pept1 Amino Acid Transporters
   Glycylleucine [extracellular space] + H+ [extracellular space] -> Glycylleucine [cytosol] + H+ [cytosol]
   Genes: (g.209093.CDS.3239 or g.209093.CDS.3216 or g.209093.CDS.2955 or g.209093.CDS.2033 or g.209093.CDS.4583 or g.209093.CDS.4299 or g.209093.CDS.4797 or g.209093.CDS.5928 or g.209093.CDS.1152 or g.209093.CDS.4538 or g.209093.CDS.4322 or g.209093.CDS.4582 or g.209093.CDS.1313 or g.209093.CDS.4607 or g.209093.CDS.2857 or g.209093.CDS.4457) or (g.209093.CDS.3525 or g.209093.CDS.1087 or g.209093.CDS.4523 or g.209093.CDS.3469 or g.209093.CDS.2789 or g.209093.CDS.2823 or g.209093.CDS.4035) or (g.209093.CDS.4419 or g.209093.CDS.5623 or g.209093.CDS.1269 or g.209093.CDS.2160 or g.209093.CDS.4463 or g.209093.CDS.2557 or g.209093.CDS.1874 or g.209093.CDS.3423 or g.209093.CDS.4477 or g.209093.CDS.4520 or g.209093.CDS.4091 or g.209093.CDS.4389 or g.209093.CDS.3117 or g.209093.CDS.2957 or g.209093.CDS.4461 or g.209093.CDS.4680) or (g.209093.CDS.4949 or g.209093.CDS.4864 or g.209093.CDS.4912 or g.209093.CDS.1368 or g.209093.CDS.4332 or g.209093.CDS.223 or g.209093.CDS.4643 or g.209093.CDS.5503 or g.209093.CDS.2271) or (g.209093.CDS.4847 or g.209093.CDS.4545 or g.209093.CDS.3845 or g.209093.CDS.3515 or g.209093.CDS.6519 or g.209093.CDS.2589 or g.209093.CDS.2618 or g.209093.CDS.4712 or g.209093.CDS.1109)

81. Glycyl-L-methionine transport via ABC system
   ATP [cytosol] + Glycyl-L-methionine [extracellular space] + H2O [cytosol] -> ADP [cytosol] + Glycyl-L-methionine [cytosol] + H+ [cytosol] + phosphate [cytosol]
   Genes: (g.209093.CDS.2955 or g.209093.CDS.3216 or g.209093.CDS.3239 or g.209093.CDS.4583 or g.209093.CDS.2033 or g.209093.CDS.1152 or g.209093.CDS.4538 or g.209093.CDS.5928 or g.209093.CDS.4299 or g.209093.CDS.4797 or g.209093.CDS.2857 or g.209093.CDS.4457 or g.209093.CDS.1313 or g.209093.CDS.4607 or g.209093.CDS.4582 or g.209093.CDS.4322) or (g.209093.CDS.2789 or g.209093.CDS.4523 or g.209093.CDS.1087 or g.209093.CDS.3469 or g.209093.CDS.3525 or g.209093.CDS.4035 or g.209093.CDS.2823) or (g.209093.CDS.2557 or g.209093.CDS.4463 or g.209093.CDS.1269 or g.209093.CDS.2160 or g.209093.CDS.5623 or g.209093.CDS.4419 or g.209093.CDS.4461 or g.209093.CDS.4680 or g.209093.CDS.2957 or g.209093.CDS.3117 or g.209093.CDS.4091 or g.209093.CDS.4520 or g.209093.CDS.4389 or g.209093.CDS.4477 or g.209093.CDS.3423 or g.209093.CDS.1874) or (g.209093.CDS.2271 or g.209093.CDS.4643 or g.209093.CDS.5503 or g.209093.CDS.223 or g.209093.CDS.4332 or g.209093.CDS.4949 or g.209093.CDS.4864 or g.209093.CDS.4912 or g.209093.CDS.1368) or (g.209093.CDS.4545 or g.209093.CDS.3845 or g.209093.CDS.4847 or g.209093.CDS.6519 or g.209093.CDS.3515 or g.209093.CDS.2589 or g.209093.CDS.2618 or g.209093.CDS.4712 or g.209093.CDS.1109)

82. Glycyl-L-phenylalanine transport via ABC system
   ATP [cytosol] + Glycylphenylalanine [extracellular space] + H2O [cytosol] -> ADP [cytosol] + Glycylphenylalanine [cytosol] + H+ [cytosol] + phosphate [cytosol]
   Genes: (g.209093.CDS.4582 or g.209093.CDS.4322 or g.209093.CDS.4607 or g.209093.CDS.1313 or g.209093.CDS.2857 or g.209093.CDS.4457 or g.209093.CDS.4797 or g.209093.CDS.4299 or g.209093.CDS.5928 or g.209093.CDS.4538 or g.209093.CDS.1152 or g.209093.CDS.2033 or g.209093.CDS.4583 or g.209093.CDS.3239 or g.209093.CDS.3216 or g.209093.CDS.2955) or (g.209093.CDS.2823 or g.209093.CDS.4035 or g.209093.CDS.3525 or g.209093.CDS.2789 or g.209093.CDS.4523 or g.209093.CDS.1087 or g.209093.CDS.3469) or (g.209093.CDS.3423 or g.209093.CDS.1874 or g.209093.CDS.2957 or g.209093.CDS.3117 or g.209093.CDS.4461 or g.209093.CDS.4680 or g.209093.CDS.4389 or g.209093.CDS.4520 or g.209093.CDS.4477 or g.209093.CDS.4091 or g.209093.CDS.1269 or g.209093.CDS.2160 or g.209093.CDS.4419 or g.209093.CDS.5623 or g.209093.CDS.2557 or g.209093.CDS.4463) or (g.209093.CDS.5503 or g.209093.CDS.4643 or g.209093.CDS.2271 or g.209093.CDS.4912 or g.209093.CDS.1368 or g.209093.CDS.4949 or g.209093.CDS.4864 or g.209093.CDS.4332 or g.209093.CDS.223) or (g.209093.CDS.1109 or g.209093.CDS.4712 or g.209093.CDS.2618 or g.209093.CDS.2589 or g.209093.CDS.3515 or g.209093.CDS.6519 or g.209093.CDS.4847 or g.209093.CDS.4545 or g.209093.CDS.3845)

83. Glycyl-L-proline transport via ABC system
   ATP [cytosol] + Glycylproline [extracellular space] + H2O [cytosol] -> ADP [cytosol] + Glycylproline [cytosol] + H+ [cytosol] + phosphate [cytosol]
   Genes: (g.209093.CDS.2955 or g.209093.CDS.3216 or g.209093.CDS.3239 or g.209093.CDS.4583 or g.209093.CDS.2033 or g.209093.CDS.1152 or g.209093.CDS.4538 or g.209093.CDS.5928 or g.209093.CDS.4299 or g.209093.CDS.4797 or g.209093.CDS.2857 or g.209093.CDS.4457 or g.209093.CDS.4607 or g.209093.CDS.1313 or g.209093.CDS.4582 or g.209093.CDS.4322) or (g.209093.CDS.3525 or g.209093.CDS.4523 or g.209093.CDS.1087 or g.209093.CDS.3469 or g.209093.CDS.2789 or g.209093.CDS.2823 or g.209093.CDS.4035) or (g.209093.CDS.2160 or g.209093.CDS.1269 or g.209093.CDS.5623 or g.209093.CDS.4419 or g.209093.CDS.2557 or g.209093.CDS.4463 or g.209093.CDS.3423 or g.209093.CDS.1874 or g.209093.CDS.4461 or g.209093.CDS.4680 or g.209093.CDS.2957 or g.209093.CDS.3117 or g.209093.CDS.4520 or g.209093.CDS.4389 or g.209093.CDS.4091 or g.209093.CDS.4477) or (g.209093.CDS.4643 or g.209093.CDS.5503 or g.209093.CDS.2271 or g.209093.CDS.4864 or g.209093.CDS.4949 or g.209093.CDS.4912 or g.209093.CDS.1368 or g.209093.CDS.223 or g.209093.CDS.4332) or (g.209093.CDS.4712 or g.209093.CDS.1109 or g.209093.CDS.2618 or g.209093.CDS.2589 or g.209093.CDS.4847 or g.209093.CDS.3845 or g.209093.CDS.4545 or g.209093.CDS.3515 or g.209093.CDS.6519)

84. Glycyl-L-tyrosine transport via ABC system
   ATP [cytosol] + Glycyl-L-tyrosine [extracellular space] + H2O [cytosol] -> ADP [cytosol] + Glycyl-L-tyrosine [cytosol] + H+ [cytosol] + phosphate [cytosol]
   Genes: (g.209093.CDS.2033 or g.209093.CDS.4583 or g.209093.CDS.3216 or g.209093.CDS.2955 or g.209093.CDS.3239 or g.209093.CDS.1313 or g.209093.CDS.4607 or g.209093.CDS.2857 or g.209093.CDS.4457 or g.209093.CDS.4582 or g.209093.CDS.4322 or g.209093.CDS.4538 or g.209093.CDS.1152 or g.209093.CDS.4797 or g.209093.CDS.4299 or g.209093.CDS.5928) or (g.209093.CDS.4035 or g.209093.CDS.2823 or g.209093.CDS.1087 or g.209093.CDS.4523 or g.209093.CDS.3469 or g.209093.CDS.2789 or g.209093.CDS.3525) or (g.209093.CDS.2557 or g.209093.CDS.4463 or g.209093.CDS.1269 or g.209093.CDS.2160 or g.209093.CDS.4419 or g.209093.CDS.5623 or g.209093.CDS.3117 or g.209093.CDS.2957 or g.209093.CDS.4461 or g.209093.CDS.4680 or g.209093.CDS.4091 or g.209093.CDS.4520 or g.209093.CDS.4477 or g.209093.CDS.4389 or g.209093.CDS.3423 or g.209093.CDS.1874) or (g.209093.CDS.4912 or g.209093.CDS.1368 or g.209093.CDS.4949 or g.209093.CDS.4864 or g.209093.CDS.223 or g.209093.CDS.4332 or g.209093.CDS.5503 or g.209093.CDS.4643 or g.209093.CDS.2271) or (g.209093.CDS.2618 or g.209093.CDS.4712 or g.209093.CDS.1109 or g.209093.CDS.4545 or g.209093.CDS.3845 or g.209093.CDS.4847 or g.209093.CDS.6519 or g.209093.CDS.3515 or g.209093.CDS.2589)

85. Glycine Reversible Transport via Proton Symport
   Glycine [extracellular space] + H+ [extracellular space] <-> Glycine [cytosol] + H+ [cytosol]
   Genes: g.209093.CDS.3598

86. glutathione transport
   Reduced glutathione [extracellular space] -> Reduced glutathione [cytosol]

87. guanine transport in via proton symport
   Guanine [extracellular space] + H+ [extracellular space] -> Guanine [cytosol] + H+ [cytosol]

88. H2O Transport via Diffusion
   H2O [extracellular space] <-> H2O [cytosol]
   Genes: unknown gene

89. hydrogen transport
   Hydrogen [cytosol] <-> Hydrogen [extracellular space]

90. Heme transport via ABC system, EC 3.6.3.41
   ATP [cytosol] + H2O [cytosol] + Protoheme [extracellular space] -> ADP [cytosol] + H+ [cytosol] + Protoheme [cytosol] + phosphate [cytosol]
   Genes: unknown gene

91. hexanesulfonate transport via ABC system
   ATP [cytosol] + H2O [cytosol] + hexanesulfonate [extracellular space] -> ADP [cytosol] + H+ [cytosol] + hexanesulfonate [cytosol] + phosphate [cytosol]
   Genes: g.209093.CDS.5798 and (g.209093.CDS.5901 or g.209093.CDS.6111) and (g.209093.CDS.5528 or g.209093.CDS.6685)

92. Mercury (Hg+2) ABC transporter
   ATP [cytosol] + H2O [cytosol] + Hg2+ [cytosol] -> ADP [cytosol] + H+ [cytosol] + Hg2+ [extracellular space] + phosphate [cytosol]
   Genes: g.209093.CDS.3792 or g.209093.CDS.4081 or g.209093.CDS.4631 or g.209093.CDS.4493 or g.209093.CDS.2778 or g.209093.CDS.5241 or g.209093.CDS.367

93. L-histidine reversible transport via proton symport
   H+ [extracellular space] + L-histidine [extracellular space] <-> H+ [cytosol] + L-histidine [cytosol]

94. Hypoxanthine Transport
   Hypoxanthine [extracellular space] <-> Hypoxanthine [cytosol]
   Genes: g.209093.CDS.2259 or g.209093.CDS.4305

95. L-isoleucine transport via ABC system
   ATP [cytosol] + H2O [cytosol] + L-isoleucine [extracellular space] -> ADP [cytosol] + H+ [cytosol] + L-isoleucine [cytosol] + phosphate [cytosol]
   Genes: (g.209093.CDS.556 or g.209093.CDS.3241 or g.209093.CDS.3861 or g.209093.CDS.4306 or g.209093.CDS.6780 or g.209093.CDS.761) or (g.209093.CDS.340 or g.209093.CDS.895 or g.209093.CDS.4844 or g.209093.CDS.6215 or g.209093.CDS.3145) or (g.209093.CDS.176 or g.209093.CDS.3391 or g.209093.CDS.4254 or g.209093.CDS.939 or g.209093.CDS.3288 or g.209093.CDS.6549) or (g.209093.CDS.3259 or g.209093.CDS.4387 or g.209093.CDS.6783 or g.209093.CDS.3668 or g.209093.CDS.139 or g.209093.CDS.225) or (g.209093.CDS.3024 or g.209093.CDS.4892 or g.209093.CDS.475 or g.209093.CDS.3924 or g.209093.CDS.6664 or g.209093.CDS.746)

96. L-isoleucine reversible transport via proton symport
   H+ [extracellular space] + L-isoleucine [extracellular space] <-> H+ [cytosol] + L-isoleucine [cytosol]
   Genes: (g.209093.CDS.1089 or g.209093.CDS.6653) or (g.209093.CDS.618 or g.209093.CDS.4577 or g.209093.CDS.218)

97. Indole-3-acetate transport in via proton symport reversible
   H+ [extracellular space] + indole-3-acetate [extracellular space] <-> H+ [cytosol] + indole-3-acetate [cytosol]

98. Indole transport via proton symport, reversible
   H+ [extracellular space] + Indole [extracellular space] <-> H+ [cytosol] + Indole [cytosol]

99. isethionate transport via ABC system
   ATP [cytosol] + H2O [cytosol] + Isethionic acid [extracellular space] -> ADP [cytosol] + H+ [cytosol] + Isethionic acid [cytosol] + phosphate [cytosol]
   Genes: g.209093.CDS.5798 and (g.209093.CDS.6111 or g.209093.CDS.5901) and (g.209093.CDS.6685 or g.209093.CDS.5528)

100. lactose transport via ABC system (import)
   ATP [cytosol] + H2O [cytosol] + Lactose [extracellular space] -> ADP [cytosol] + H+ [cytosol] + Lactose [cytosol] + phosphate [cytosol]
   Genes: (g.209093.CDS.6625 or g.209093.CDS.520 or g.209093.CDS.6056) and (g.209093.CDS.6644 or g.209093.CDS.6802 or g.209093.CDS.877 or g.209093.CDS.6678) and (g.209093.CDS.292 or g.209093.CDS.6007 or g.209093.CDS.6700)

101. L-cysteate transport via ABC system
   L-cysteate(1-) [extracellular space] + ATP [cytosol] + H2O [cytosol] -> L-cysteate(1-) [cytosol] + ADP [cytosol] + H+ [cytosol] + phosphate [cytosol]
   Genes: (g.209093.CDS.6685 or g.209093.CDS.5528) and (g.209093.CDS.6111 or g.209093.CDS.5901) and g.209093.CDS.5798

102. L-leucine transport via ABC system
   ATP [cytosol] + H2O [cytosol] + L-leucine [extracellular space] -> ADP [cytosol] + H+ [cytosol] + L-leucine [cytosol] + phosphate [cytosol]
   Genes: (g.209093.CDS.761 or g.209093.CDS.3861 or g.209093.CDS.6780 or g.209093.CDS.4306 or g.209093.CDS.3241 or g.209093.CDS.556) or (g.209093.CDS.3145 or g.209093.CDS.895 or g.209093.CDS.340 or g.209093.CDS.4844 or g.209093.CDS.6215) or (g.209093.CDS.3391 or g.209093.CDS.176 or g.209093.CDS.4254 or g.209093.CDS.939 or g.209093.CDS.3288 or g.209093.CDS.6549) or (g.209093.CDS.6783 or g.209093.CDS.3668 or g.209093.CDS.3259 or g.209093.CDS.4387 or g.209093.CDS.225 or g.209093.CDS.139) or (g.209093.CDS.746 or g.209093.CDS.6664 or g.209093.CDS.3924 or g.209093.CDS.475 or g.209093.CDS.4892 or g.209093.CDS.3024)

103. L-leucine reversible transport via proton symport
   H+ [extracellular space] + L-leucine [extracellular space] <-> H+ [cytosol] + L-leucine [cytosol]
   Genes: (g.209093.CDS.1089 or g.209093.CDS.6653) or (g.209093.CDS.618 or g.209093.CDS.218 or g.209093.CDS.4577)

104. maltohexaose transport via ABC system
   ATP [cytosol] + H2O [cytosol] + Maltohexaose [extracellular space] -> ADP [cytosol] + H+ [cytosol] + Maltohexaose [cytosol] + phosphate [cytosol]
   Genes: (g.209093.CDS.4 or g.209093.CDS.38 or g.209093.CDS.5792 or g.209093.CDS.3528 or g.209093.CDS.5436 or g.209093.CDS.5967) or (g.209093.CDS.790 or g.209093.CDS.717 or g.209093.CDS.4816 or g.209093.CDS.3652 or g.209093.CDS.320 or g.209093.CDS.5027 or g.209093.CDS.6066 or g.209093.CDS.162 or g.209093.CDS.3404 or g.209093.CDS.5696 or g.209093.CDS.1987 or g.209093.CDS.1499 or g.209093.CDS.5816) or (g.209093.CDS.3135 or g.209093.CDS.3113) or (g.209093.CDS.409 or g.209093.CDS.3548 or g.209093.CDS.3604)

105. Maltotriose transport via ABC system, EC 3.6.3
   ATP [cytosol] + H2O [cytosol] + maltotriose [extracellular space] -> ADP [cytosol] + H+ [cytosol] + maltotriose [cytosol] + phosphate [cytosol]
   Genes: (g.209093.CDS.3604 or g.209093.CDS.3548 or g.209093.CDS.409) and (g.209093.CDS.3113 or g.209093.CDS.3135) and (g.209093.CDS.5816 or g.209093.CDS.1499 or g.209093.CDS.1987 or g.209093.CDS.5696 or g.209093.CDS.3404 or g.209093.CDS.162 or g.209093.CDS.6066 or g.209093.CDS.320 or g.209093.CDS.3652 or g.209093.CDS.5027 or g.209093.CDS.4816 or g.209093.CDS.717 or g.209093.CDS.790) and (g.209093.CDS.5792 or g.209093.CDS.4 or g.209093.CDS.38 or g.209093.CDS.5967 or g.209093.CDS.5436 or g.209093.CDS.3528)

106. maltose transport via ABC system, EC 3.6.3.19
   ATP [cytosol] + H2O [cytosol] + Maltose [extracellular space] -> ADP [cytosol] + H+ [cytosol] + Maltose [cytosol] + phosphate [cytosol]
   Genes: (g.209093.CDS.3135 or g.209093.CDS.3113) or ((g.209093.CDS.1223 or g.209093.CDS.5700 or g.209093.CDS.4466 or g.209093.CDS.4326 or g.209093.CDS.3690 or g.209093.CDS.1149 or g.209093.CDS.4684) and (g.209093.CDS.4102 or g.209093.CDS.134 or g.209093.CDS.4479 or g.209093.CDS.1274 or g.209093.CDS.2996 or g.209093.CDS.5892 or g.209093.CDS.3858) and (g.209093.CDS.4313 or g.209093.CDS.5834 or g.209093.CDS.3670)) or (g.209093.CDS.6457 or g.209093.CDS.3713 or g.209093.CDS.6011 or g.209093.CDS.3113) or ((g.209093.CDS.520 or g.209093.CDS.6056 or g.209093.CDS.6625) and (g.209093.CDS.877 or g.209093.CDS.6678 or g.209093.CDS.6644 or g.209093.CDS.6802) and (g.209093.CDS.6700 or g.209093.CDS.292 or g.209093.CDS.6007)) or ((g.209093.CDS.162 or g.209093.CDS.3404 or g.209093.CDS.5696 or g.209093.CDS.1987 or g.209093.CDS.1499 or g.209093.CDS.5816 or g.209093.CDS.790 or g.209093.CDS.717 or g.209093.CDS.4816 or g.209093.CDS.320 or g.209093.CDS.3652 or g.209093.CDS.5027 or g.209093.CDS.6066) and (g.209093.CDS.4 or g.209093.CDS.38 or g.209093.CDS.5792 or g.209093.CDS.5967 or g.209093.CDS.5436 or g.209093.CDS.3528) and (g.209093.CDS.3604 or g.209093.CDS.3548 or g.209093.CDS.409))

107. maltose transport via PEP:Pyr PTS
   Maltose [extracellular space] + Phosphoenolpyruvate [cytosol] -> Maltose 6-phosphate [cytosol] + pyruvate [cytosol]
   Genes: (g.209093.CDS.4553 or g.209093.CDS.1760) and (g.209093.CDS.2092 or g.209093.CDS.3142 or g.209093.CDS.6654 or g.209093.CDS.1314 or g.209093.CDS.4103) and g.209093.CDS.4874 and (g.209093.CDS.4103 or g.209093.CDS.6654 or g.209093.CDS.1314 or g.209093.CDS.3142 or g.209093.CDS.2092)

108. mannotriose transport via ABC transporter
   ATP [cytosol] + H2O [cytosol] + mannotriose (beta-1,4) [extracellular space] -> ADP [cytosol] + H+ [cytosol] + mannotriose (beta-1,4) [cytosol] + phosphate [cytosol]

109. D-mannose transport via PEP:Pyr PTS
   D-Mannose [extracellular space] + Phosphoenolpyruvate [cytosol] -> D-Mannose 6-phosphate [cytosol] + pyruvate [cytosol]
   Genes: (g.209093.CDS.2991 or g.209093.CDS.3290 or g.209093.CDS.3080 or g.209093.CDS.2648 or g.209093.CDS.4188 or g.209093.CDS.729 or g.209093.CDS.2560 or g.209093.CDS.0) or ((g.209093.CDS.4885 or g.209093.CDS.2915 or g.209093.CDS.4991 or g.209093.CDS.2441 or g.209093.CDS.2649 or g.209093.CDS.2297 or g.209093.CDS.321 or g.209093.CDS.4301 or g.209093.CDS.252) and (g.209093.CDS.4553 or g.209093.CDS.1760) and (g.209093.CDS.4065 or g.209093.CDS.481) and g.209093.CDS.4874 and (g.209093.CDS.4885 or g.209093.CDS.143 or g.209093.CDS.2441 or g.209093.CDS.2649 or g.209093.CDS.2297 or g.209093.CDS.4301 or g.209093.CDS.2716 or g.209093.CDS.336 or g.209093.CDS.252))

110. L-methionyl-L-alanine transport via ABC system
   ATP [cytosol] + H2O [cytosol] + L-methionyl-L-alanine [extracellular space] -> ADP [cytosol] + H+ [cytosol] + L-methionyl-L-alanine [cytosol] + phosphate [cytosol]
   Genes: (g.209093.CDS.3239 or g.209093.CDS.2955 or g.209093.CDS.3216 or g.209093.CDS.2033 or g.209093.CDS.4583 or g.209093.CDS.5928 or g.209093.CDS.4797 or g.209093.CDS.4299 or g.209093.CDS.4538 or g.209093.CDS.1152 or g.209093.CDS.4322 or g.209093.CDS.4582 or g.209093.CDS.2857 or g.209093.CDS.4457 or g.209093.CDS.4607 or g.209093.CDS.1313) or (g.209093.CDS.4035 or g.209093.CDS.2823 or g.209093.CDS.1087 or g.209093.CDS.4523 or g.209093.CDS.3469 or g.209093.CDS.2789 or g.209093.CDS.3525) or (g.209093.CDS.4477 or g.209093.CDS.4520 or g.209093.CDS.4389 or g.209093.CDS.4091 or g.209093.CDS.4461 or g.209093.CDS.4680 or g.209093.CDS.2957 or g.209093.CDS.3117 or g.209093.CDS.1874 or g.209093.CDS.3423 or g.209093.CDS.4463 or g.209093.CDS.2557 or g.209093.CDS.5623 or g.209093.CDS.4419 or g.209093.CDS.2160 or g.209093.CDS.1269) or (g.209093.CDS.4332 or g.209093.CDS.223 or g.209093.CDS.4949 or g.209093.CDS.4864 or g.209093.CDS.1368 or g.209093.CDS.4912 or g.209093.CDS.2271 or g.209093.CDS.4643 or g.209093.CDS.5503) or (g.209093.CDS.2589 or g.209093.CDS.4847 or g.209093.CDS.3845 or g.209093.CDS.4545 or g.209093.CDS.3515 or g.209093.CDS.6519 or g.209093.CDS.4712 or g.209093.CDS.1109 or g.209093.CDS.2618)

111. D-methionine transport via ABC system
   ATP [cytosol] + H2O [cytosol] + D-Methionine [extracellular space] -> ADP [cytosol] + H+ [cytosol] + D-Methionine [cytosol] + phosphate [cytosol]
   Genes: unknown gene and (g.209093.CDS.5039 or g.209093.CDS.2198 or g.209093.CDS.919) and (g.209093.CDS.2350 or g.209093.CDS.213 or g.209093.CDS.5986)

112. L-methionine S-oxide transport via ABC system
   ATP [cytosol] + H2O [cytosol] + L-Methionine Sulfoxide [extracellular space] -> ADP [cytosol] + H+ [cytosol] + L-Methionine Sulfoxide [cytosol] + phosphate [cytosol]
   Genes: (g.209093.CDS.5039 or g.209093.CDS.2198 or g.209093.CDS.919) and (g.209093.CDS.5986 or g.209093.CDS.2350 or g.209093.CDS.213) and unknown gene

113. L-methionine-S-oxide reductase, reversible
   L-Methionine Sulfoxide + Reduced thioredoxin <-> H2O + L-methionine + Oxidized thioredoxin  (cytosol)
   Genes: g.209093.CDS.1657 or g.209093.CDS.2430

114. L-methionine R-oxide transport via ABC system
   ATP [cytosol] + H2O [cytosol] + L-methionine-R-sulfoxide [extracellular space] -> ADP [cytosol] + H+ [cytosol] + L-methionine-R-sulfoxide [cytosol] + phosphate [cytosol]
   Genes: (g.209093.CDS.5986 or g.209093.CDS.213 or g.209093.CDS.2350) and (g.209093.CDS.919 or g.209093.CDS.2198 or g.209093.CDS.5039) and unknown gene

115. L-methionine transport via ABC system
   ATP [cytosol] + H2O [cytosol] + L-methionine [extracellular space] -> ADP [cytosol] + H+ [cytosol] + L-methionine [cytosol] + phosphate [cytosol]
   Genes: unknown gene and (g.209093.CDS.919 or g.209093.CDS.2198 or g.209093.CDS.5039) and (g.209093.CDS.213 or g.209093.CDS.2350 or g.209093.CDS.5986)

116. Menaquinone secretion (menaquinone 7)
   Menaquinone 7 [extracellular space] -> Menaquinone 7 [cytosol]
   Genes: unknown gene

117. mannitol transport via PEP:Pyr PTS
   D-Mannitol [extracellular space] + Phosphoenolpyruvate [cytosol] -> D-Mannitol 1-phosphate [cytosol] + pyruvate [cytosol]
   Genes: (g.209093.CDS.2523 or g.209093.CDS.2830) and (g.209093.CDS.2830 or g.209093.CDS.2523) and (g.209093.CDS.4553 or g.209093.CDS.1760) and (g.209093.CDS.5374 or g.209093.CDS.2332 or g.209093.CDS.2500) and g.209093.CDS.4874

118. manganese transport via ABC system, EC 3.6.3.35
   ATP [cytosol] + H2O [cytosol] + Mn2+ [extracellular space] -> ADP [cytosol] + H+ [cytosol] + Mn2+ [cytosol] + phosphate [cytosol]
   Genes: g.209093.CDS.7 and g.209093.CDS.392 and g.209093.CDS.164 and g.209093.CDS.845

119. manganese transport in via proton symport
   H+ [extracellular space] + Mn2+ [extracellular space] -> H+ [cytosol] + Mn2+ [cytosol]
   Genes: g.209093.CDS.153

120. molybdate transport via ABC system, EC 3.6.3.29
   ATP [cytosol] + H2O [cytosol] + Molybdate [extracellular space] -> ADP [cytosol] + H+ [cytosol] + Molybdate [cytosol] + phosphate [cytosol]
   Genes: g.209093.CDS.1348

121. MOPS transport via ABC system
   ATP [cytosol] + H2O [cytosol] + 3-(n-Morpholino)Propanesulfonic Acid [extracellular space] -> ADP [cytosol] + H+ [cytosol] + 3-(n-Morpholino)Propanesulfonic Acid [cytosol] + phosphate [cytosol]
   Genes: (g.209093.CDS.6685 or g.209093.CDS.5528) and (g.209093.CDS.5901 or g.209093.CDS.6111) and g.209093.CDS.5798

122. methanesulfonate transport via ABC system (periplasm)
   ATP [cytosol] + H2O [cytosol] + methanesulfonate [extracellular space] -> ADP [cytosol] + H+ [cytosol] + methanesulfonate [cytosol] + phosphate [cytosol]
   Genes: (g.209093.CDS.5528 or g.209093.CDS.6685) and (g.209093.CDS.5901 or g.209093.CDS.6111) and g.209093.CDS.5798

123. Nitrogen transport, diffusion
   Nitrogen [extracellular space] <-> Nitrogen [cytosol]

124. Nicotinic acid transport by proton symport reversible
   H+ [cytosol] + Nicotinate [cytosol] <-> H+ [extracellular space] + Nicotinate [extracellular space]

125. Transport of Ammonium ion
   Ammonium [extracellular space] <-> Ammonium [cytosol]
   Genes: g.209093.CDS.6062

126. O2 Transport (Diffusion)
   O2 [extracellular space] <-> O2 [cytosol]
   Genes: unknown gene

127. Octadecanoate transport via proton symport
   H+ [extracellular space] + octadecanoate (n-C18:0) [extracellular space] -> H+ [cytosol] + octadecanoate (n-C18:0) [cytosol]
   Genes: unknown gene

128. ornithine transport via ABC system, EC 3.6.3.21
   ATP [cytosol] + H2O [cytosol] + Ornithine [extracellular space] -> ADP [cytosol] + H+ [cytosol] + Ornithine [cytosol] + phosphate [cytosol]
   Genes: g.209093.CDS.2620

129. Lead (Pb+2) ABC transporter
   ATP [cytosol] + H2O [cytosol] + Lead [cytosol] -> ADP [cytosol] + H+ [cytosol] + Lead [extracellular space] + phosphate [cytosol]
   Genes: g.209093.CDS.4631 or g.209093.CDS.3792 or g.209093.CDS.4081 or g.209093.CDS.2778 or g.209093.CDS.5241 or g.209093.CDS.4493 or g.209093.CDS.367

130. L-phenylalanine reversible transport via proton symport
   H+ [extracellular space] + L-phenylalanine [extracellular space] <-> H+ [cytosol] + L-phenylalanine [cytosol]

131. phosphate transport via ABC system, EC 3.6.3.27
   ATP [cytosol] + H2O [cytosol] + phosphate [extracellular space] -> ADP [cytosol] + H+ [cytosol] + 2 phosphate [cytosol]
   Genes: (g.209093.CDS.747 or g.209093.CDS.4373 or g.209093.CDS.4314) and (g.209093.CDS.595 or g.209093.CDS.4173) and (g.209093.CDS.4019 or g.209093.CDS.347) and (g.209093.CDS.309 or g.209093.CDS.4056)

132. PIt7ir
   3 Sodium [extracellular space] + phosphate [extracellular space] -> 3 Sodium [cytosol] + phosphate [cytosol]
   Genes: g.209093.CDS.3191 or g.209093.CDS.3435

133. propionate transporter, irreversible
   propionate [cytosol] -> propionate [extracellular space]

134. L-proline transport via ABC system
   ATP [cytosol] + H2O [cytosol] + L-proline [extracellular space] -> ADP [cytosol] + H+ [cytosol] + phosphate [cytosol] + L-proline [cytosol]
   Genes: (g.209093.CDS.655 or g.209093.CDS.2122) or (g.209093.CDS.198 or g.209093.CDS.2681 or g.209093.CDS.2721 or g.209093.CDS.2590)

135. proline transporter
   Sodium [extracellular space] + L-proline [extracellular space] <-> Sodium [cytosol] + L-proline [cytosol]
   Genes: g.209093.CDS.5096

136. Putrescine-ABC transport, EC 3.6.3.31
   ATP [cytosol] + H2O [cytosol] + Putrescine [extracellular space] -> ADP [cytosol] + H+ [cytosol] + phosphate [cytosol] + Putrescine [cytosol]
   Genes: unknown genes and (g.209093.CDS.676 or g.209093.CDS.1933) and (g.209093.CDS.809 or g.209093.CDS.1821) and (g.209093.CDS.1438 or g.209093.CDS.962 or g.209093.CDS.1078 or g.209093.CDS.3512) and (g.209093.CDS.79 or g.209093.CDS.1934) and unknown gene

137. Pyridoxamine transport via ECF transporter
   ATP [cytosol] + H2O [cytosol] + Pyridoxamine [extracellular space] -> ADP [cytosol] + H+ [cytosol] + phosphate [cytosol] + Pyridoxamine [cytosol]

138. Pyridoxine transport via ECF transporter
   ATP [cytosol] + H2O [cytosol] + Pyridoxine [extracellular space] -> ADP [cytosol] + H+ [cytosol] + phosphate [cytosol] + Pyridoxine [cytosol]

139. Pyridoxal transport via ECF transporter
   ATP [cytosol] + H2O [cytosol] + Pyridoxal [extracellular space] -> ADP [cytosol] + H+ [cytosol] + phosphate [cytosol] + Pyridoxal [cytosol]

140. riboflavin transport in via proton symport reversible
   H+ [extracellular space] + Riboflavin [extracellular space] <-> H+ [cytosol] + Riboflavin [cytosol]
   Genes: g.209093.CDS.4088

141. salicin transport via PEP:Pyr PTS
   Phosphoenolpyruvate [cytosol] + Salicin [extracellular space] -> pyruvate [cytosol] + Salicin 6-phosphate [cytosol]
   Genes: (g.209093.CDS.5406 or g.209093.CDS.4245 or g.209093.CDS.3386 or g.209093.CDS.4380 or g.209093.CDS.229 or g.209093.CDS.3150 or g.209093.CDS.4284 or g.209093.CDS.390) and (g.209093.CDS.5406 or g.209093.CDS.4245 or g.209093.CDS.3386 or g.209093.CDS.4380 or g.209093.CDS.229 or g.209093.CDS.3150 or g.209093.CDS.4284 or g.209093.CDS.390 or g.209093.CDS.6478) and (g.209093.CDS.3150 or g.209093.CDS.4284 or g.209093.CDS.390 or g.209093.CDS.3386 or g.209093.CDS.5406 or g.209093.CDS.4245 or g.209093.CDS.229 or g.209093.CDS.4380) and g.209093.CDS.4874 and (g.209093.CDS.4553 or g.209093.CDS.1760)

142. D sorbitol transport via PEPPyr PTS
   Phosphoenolpyruvate [cytosol] + D-glucitol [extracellular space] -> pyruvate [cytosol] + D-Sorbitol 6-phosphate [cytosol]
   Genes: unknown genes and g.209093.CDS.4874 and (g.209093.CDS.1760 or g.209093.CDS.4553)

143. L-serine reversible transport via proton symport
   H+ [extracellular space] + L-serine [extracellular space] <-> H+ [cytosol] + L-serine [cytosol]
   Genes: g.209093.CDS.3598

144. Siroheme transport via ABC system
   ATP [cytosol] + H2O [cytosol] + Siroheme [extracellular space] -> ADP [cytosol] + H+ [cytosol] + phosphate [cytosol] + Siroheme [cytosol]

145. sulfate transport in via proton symport
   H+ [extracellular space] + sulfate [extracellular space] <-> H+ [cytosol] + sulfate [cytosol]
   Genes: g.209093.CDS.2489

146. spermidine transport via ABC system, EC 3.6.3.31
   ATP [cytosol] + H2O [cytosol] + Spermidine [extracellular space] -> ADP [cytosol] + H+ [cytosol] + phosphate [cytosol] + Spermidine [cytosol]
   Genes: (g.209093.CDS.3512 or g.209093.CDS.1438 or g.209093.CDS.1078 or g.209093.CDS.962) and (g.209093.CDS.79 or g.209093.CDS.1934) and (g.209093.CDS.809 or g.209093.CDS.1821) and unknown genes and (g.209093.CDS.676 or g.209093.CDS.1933)

147. stachyose transport via ABC system (import)
   ATP [cytosol] + H2O [cytosol] + Stachyose [extracellular space] -> ADP [cytosol] + H+ [cytosol] + phosphate [cytosol] + Stachyose [cytosol]

148. succinate transport via proton symport
   H+ [extracellular space] + Succinate [extracellular space] <-> H+ [cytosol] + Succinate [cytosol]

149. sucrose transport via PEP:Pyr PTS
   Phosphoenolpyruvate [cytosol] + Sucrose [extracellular space] -> pyruvate [cytosol] + Sucrose 6-phosphate [cytosol]
   Genes: (g.209093.CDS.5687 or g.209093.CDS.6647) and g.209093.CDS.4874 and (g.209093.CDS.6647 or g.209093.CDS.5687) and (g.209093.CDS.1760 or g.209093.CDS.4553)

150. sulfoacetate transport via ABC system
   ATP [cytosol] + H2O [cytosol] + sulfoacetate [extracellular space] -> ADP [cytosol] + H+ [cytosol] + phosphate [cytosol] + sulfoacetate [cytosol]
   Genes: g.209093.CDS.5798 and (g.209093.CDS.5901 or g.209093.CDS.6111) and (g.209093.CDS.6685 or g.209093.CDS.5528)

151. sulfate transport via ABC system, EC 3.6.3.25
   ATP [cytosol] + H2O [cytosol] + sulfate [extracellular space] -> ADP [cytosol] + H+ [cytosol] + phosphate [cytosol] + sulfate [cytosol]
   Genes: g.209093.CDS.5525 and g.209093.CDS.5640 and g.209093.CDS.5998 and g.209093.CDS.5812

152. taurine transport via ABC system, EC 3.6.3.36
   ATP [cytosol] + H2O [cytosol] + Taurine [extracellular space] -> ADP [cytosol] + H+ [cytosol] + phosphate [cytosol] + Taurine [cytosol]
   Genes: ((g.209093.CDS.5528 or g.209093.CDS.6685) and g.209093.CDS.5798 and (g.209093.CDS.6111 or g.209093.CDS.5901)) or g.209093.CDS.2977

153. Thiamine Transport in via Proton Antiport
   H+ [cytosol] + Thiamin [extracellular space] <-> H+ [extracellular space] + Thiamin [cytosol]
   Genes: g.209093.CDS.5359

154. L-threonine reversible transport via proton symport
   H+ [extracellular space] + L-threonine [extracellular space] <-> H+ [cytosol] + L-threonine [cytosol]

155. Trimethylamine transport via proton symport, reversible
   H+ [extracellular space] + trimethylamine [extracellular space] <-> H+ [cytosol] + trimethylamine [cytosol]

156. trehalose transport via PEP:Pyr PTS, EC 2.7.1.69
   Phosphoenolpyruvate [cytosol] + Trehalose [extracellular space] -> pyruvate [cytosol] + alpha,alpha-Trehalose 6-phosphate [cytosol]
   Genes: (g.209093.CDS.1024 or g.209093.CDS.1937) and g.209093.CDS.4874 and (g.209093.CDS.1937 or g.209093.CDS.1024) and (g.209093.CDS.1760 or g.209093.CDS.4553)

157. thiosulfate transport via ABC system, EC 3.6.3.25
   ATP [cytosol] + H2O [cytosol] + thiosulfate(2-) [extracellular space] -> ADP [cytosol] + H+ [cytosol] + phosphate [cytosol] + thiosulfate(2-) [cytosol]
   Genes: g.209093.CDS.5640 or g.209093.CDS.5812

158. L-tyrosine reversible transport via proton symport
   H+ [extracellular space] + L-tyrosine [extracellular space] <-> H+ [cytosol] + L-tyrosine [cytosol]

159. uracil transport in via proton symport reversible
   H+ [extracellular space] + uracil [extracellular space] <-> H+ [cytosol] + uracil [cytosol]
   Genes: g.209093.CDS.5359 or g.209093.CDS.5679

160. L-valine transport via ABC system
   ATP [cytosol] + H2O [cytosol] + L-valine [extracellular space] -> ADP [cytosol] + H+ [cytosol] + phosphate [cytosol] + L-valine [cytosol]
   Genes: (g.209093.CDS.556 or g.209093.CDS.3241 or g.209093.CDS.3861 or g.209093.CDS.4306 or g.209093.CDS.6780 or g.209093.CDS.761) or (g.209093.CDS.3145 or g.209093.CDS.6215 or g.209093.CDS.4844 or g.209093.CDS.895 or g.209093.CDS.340) or (g.209093.CDS.6549 or g.209093.CDS.3288 or g.209093.CDS.939 or g.209093.CDS.176 or g.209093.CDS.4254 or g.209093.CDS.3391) or (g.209093.CDS.3259 or g.209093.CDS.4387 or g.209093.CDS.6783 or g.209093.CDS.3668 or g.209093.CDS.139 or g.209093.CDS.225) or (g.209093.CDS.3024 or g.209093.CDS.6664 or g.209093.CDS.746 or g.209093.CDS.475 or g.209093.CDS.4892 or g.209093.CDS.3924)

161. L-valine reversible transport via proton symport
   H+ [extracellular space] + L-valine [extracellular space] <-> H+ [cytosol] + L-valine [cytosol]
   Genes: (g.209093.CDS.6653 or g.209093.CDS.1089) or (g.209093.CDS.618 or g.209093.CDS.4577 or g.209093.CDS.218)

162. D-xylose transport via ABC system
   ATP [cytosol] + H2O [cytosol] + aldehydo-D-xylose [extracellular space] -> ADP [cytosol] + H+ [cytosol] + phosphate [cytosol] + aldehydo-D-xylose [cytosol]
   Genes: unknown gene and g.209093.CDS.1768 and unknown gene

163. zinc transport via ABC system, EC 3.6.3.5
   ATP [cytosol] + H2O [cytosol] + Zinc [extracellular space] -> ADP [cytosol] + H+ [cytosol] + phosphate [cytosol] + Zinc [cytosol]
   Genes: (g.209093.CDS.6189 or g.209093.CDS.6441) and (g.209093.CDS.6340 or g.209093.CDS.6566) and (g.209093.CDS.6211 or g.209093.CDS.6439)

164. Major Facilitator(MFS) TCDB:2.A.1.14.6
   Chloride [extracellular space] <-> Chloride [cytosol]
   Genes: g.209093.CDS.828 or g.209093.CDS.98

165. cobalt transport in/out via permease (no H+)
   Co2+ [cytosol] <-> Co2+ [extracellular space]
   Genes: g.209093.CDS.2958 or g.209093.CDS.1455

166. Cobalt transport via ABC system
   ATP [cytosol] + Co2+ [extracellular space] + H2O [cytosol] -> ADP [cytosol] + Co2+ [cytosol] + H+ [cytosol] + phosphate [cytosol]

167. Copper transport via ABC system, EC 3.6.3.4
   ATP [cytosol] + Cu2+ [extracellular space] + H2O [cytosol] -> ADP [cytosol] + Cu2+ [cytosol] + H+ [cytosol] + phosphate [cytosol]
   Genes: g.209093.CDS.4631 or g.209093.CDS.4081 or g.209093.CDS.3792 or g.209093.CDS.5241 or g.209093.CDS.2778 or g.209093.CDS.4493 or g.209093.CDS.367

168. Copper export via ATPase, EC 3.6.3, 3.6.3.4
   ATP [cytosol] + Cu2+ [cytosol] + H2O [cytosol] -> ADP [cytosol] + Cu2+ [extracellular space] + H+ [cytosol] + phosphate [cytosol]
   Genes: g.209093.CDS.4631 or g.209093.CDS.3792 or g.209093.CDS.4081 or g.209093.CDS.367 or g.209093.CDS.5241 or g.209093.CDS.2778 or g.209093.CDS.4493

169. H+/K+ Gastric/Non-Gastric P-ATPase And ABC ATPase, EC 3.6.3.10, 3.6.3.12
   ATP [cytosol] + H2O [cytosol] + potassium [extracellular space] -> ADP [cytosol] + H+ [extracellular space] + potassium [cytosol] + phosphate [cytosol]
   Genes: g.209093.CDS.5534 or g.209093.CDS.5837 or g.209093.CDS.5407

170. potassium transport via uniport reversible (facilitated diffusion)
   potassium [extracellular space] <-> potassium [cytosol]
   Genes: g.209093.CDS.1876

171. potassium proton antiporter irreversible
   H+ [extracellular space] + potassium [cytosol] -> H+ [cytosol] + potassium [extracellular space]
   Genes: g.209093.CDS.2315 or g.209093.CDS.3903 or g.209093.CDS.3136 or g.209093.CDS.2212

172. L-lysine transport via ABC system, EC 3.6.3.21
   ATP [cytosol] + H2O [cytosol] + L-lysinium(1+) [extracellular space] -> ADP [cytosol] + H+ [cytosol] + L-lysinium(1+) [cytosol] + phosphate [cytosol]
   Genes: g.209093.CDS.2620

173. L-lysine transport out via proton antiport reversible
   H+ [extracellular space] + L-lysinium(1+) [cytosol] <-> H+ [cytosol] + L-lysinium(1+) [extracellular space]
   Genes: g.209093.CDS.1677

174. magnesium transport via ABC system, EC 3.6.3.2
   ATP [cytosol] + H2O [cytosol] + magnesium [extracellular space] -> ADP [cytosol] + H+ [cytosol] + magnesium [cytosol] + phosphate [cytosol]
   Genes: unknown gene

175. magnesium transport in/out via permease (no H+)
   magnesium [cytosol] <-> magnesium [extracellular space]
   Genes: g.209093.CDS.4535 or (g.209093.CDS.1455 or g.209093.CDS.2958)

176. D-ribose transport out via ABC system
   ATP [cytosol] + H2O [cytosol] + D-ribose [cytosol] -> ADP [cytosol] + H+ [cytosol] + phosphate [cytosol] + D-ribose [extracellular space]
   Genes: (g.209093.CDS.2123 or g.209093.CDS.3549 or g.209093.CDS.5819 or g.209093.CDS.5166 or g.209093.CDS.2256 or g.209093.CDS.2213 or g.209093.CDS.4296 or g.209093.CDS.545 or g.209093.CDS.3814 or g.209093.CDS.978 or g.209093.CDS.3538 or g.209093.CDS.4802 or g.209093.CDS.2505 or g.209093.CDS.3978 or g.209093.CDS.6153 or g.209093.CDS.5402 or g.209093.CDS.5059 or g.209093.CDS.1059) and g.209093.CDS.3812 and (g.209093.CDS.1839 or g.209093.CDS.5441 or g.209093.CDS.3298 or g.209093.CDS.3562 or g.209093.CDS.2662) and (g.209093.CDS.793 or g.209093.CDS.5301 or g.209093.CDS.3705 or g.209093.CDS.1290 or g.209093.CDS.2713 or g.209093.CDS.3127 or g.209093.CDS.6019 or g.209093.CDS.2638 or g.209093.CDS.3772 or g.209093.CDS.4632 or g.209093.CDS.5594 or g.209093.CDS.1525 or g.209093.CDS.5046 or g.209093.CDS.6220 or g.209093.CDS.4407 or g.209093.CDS.1725 or g.209093.CDS.5448 or g.209093.CDS.6122)

177. D-ribose transport via ABC system, EC 3.6.3.17
   ATP [cytosol] + H2O [cytosol] + D-ribose [extracellular space] -> ADP [cytosol] + H+ [cytosol] + phosphate [cytosol] + D-ribose [cytosol]
   Genes: (g.209093.CDS.4407 or g.209093.CDS.6220 or g.209093.CDS.1525 or g.209093.CDS.5046 or g.209093.CDS.4632 or g.209093.CDS.5594 or g.209093.CDS.6122 or g.209093.CDS.5448 or g.209093.CDS.1725 or g.209093.CDS.3705 or g.209093.CDS.1290 or g.209093.CDS.5301 or g.209093.CDS.793 or g.209093.CDS.6019 or g.209093.CDS.2638 or g.209093.CDS.3772 or g.209093.CDS.2713 or g.209093.CDS.3127) and (g.209093.CDS.3298 or g.209093.CDS.5441 or g.209093.CDS.3562 or g.209093.CDS.2662 or g.209093.CDS.1839) and g.209093.CDS.3812 and (g.209093.CDS.6153 or g.209093.CDS.5402 or g.209093.CDS.5059 or g.209093.CDS.1059 or g.209093.CDS.3814 or g.209093.CDS.978 or g.209093.CDS.2505 or g.209093.CDS.3538 or g.209093.CDS.4802 or g.209093.CDS.3978 or g.209093.CDS.4296 or g.209093.CDS.545 or g.209093.CDS.2123 or g.209093.CDS.3549 or g.209093.CDS.5819 or g.209093.CDS.5166 or g.209093.CDS.2256 or g.209093.CDS.2213)

Subsystem: Transport, extracellular